One subsystem of AGORA2 Streptococcus agalactiae STIR CD 01, a genome-scale metabolic model of Streptococcus agalactiae STIR CD 01, version 2.01: 466 reactions and 130 genes (part 3 of 3).

reaction | equation | compartment | EC | gene rule | PMID
Sodium Proton Antiporter (H:Na Is 1:1) | H+ [extracellular space] + Sodium [cytosol] ⇌ H+ [cytosol] + Sodium [extracellular space] | several | - | (SAG0120_RS0102855 or SAG0120_RS0102625) or (unknown gene and (SAG0120_RS0102625 or SAG0120_RS0102855)) | -
Transport of Ammonium ion | Ammonium [extracellular space] ⇌ Ammonium [cytosol] | several | 3.2.1.18 | - | -
transport of D-Glucuronate Nisoldipine (M5) Glucuronide | Nisoldipine (M5) Glucuronide [extracellular space] → Nisoldipine (M5) Glucuronide [cytosol] | several | - | 1154844.3.1106_58.peg | -
beta-glucuronidase reaction product export Nisoldipine (M5) | Nisoldipine (M5) [cytosol] → Nisoldipine (M5) [extracellular space] | several | - | - | -
transport of D-Glucuronate Norverapamil Glucuronide | Norverapamil Glucuronide [extracellular space] → Norverapamil Glucuronide [cytosol] | several | - | 1154844.3.1106_58.peg | -
beta-glucuronidase reaction product export Norverapamil | Norverapamil [cytosol] → Norverapamil [extracellular space] | several | - | - | -
transport of D-Glucuronate N-Hydroxylated Phenacetin Glucuronide | N-Hydroxylated Phenacetin Glucuronide [extracellular space] → N-Hydroxylated Phenacetin Glucuronide [cytosol] | several | - | 1154844.3.1106_58.peg | -
beta-glucuronidase reaction product export N-Hydroxylated Phenacetin | N-Hydroxylated Phenacetin [cytosol] → N-Hydroxylated Phenacetin [extracellular space] | several | - | - | -
O2 transport in via diffusion | O2 [extracellular space] → O2 [cytosol] | several | - | - | -
transport of D-Glucuronate O-Desmethylepigalantamine Glucuronide | O-Desmethylepigalantamine Glucuronide [extracellular space] → O-Desmethylepigalantamine Glucuronide [cytosol] | several | - | 1154844.3.1106_58.peg | -
beta-glucuronidase reaction product export O-Desmethylepigalantamine | O-Desmethylepigalantamine [cytosol] → O-Desmethylepigalantamine [extracellular space] | several | - | - | -
transport of D-Glucuronate O-Desmethylgalantamine Glucuronide | O-Desmethylgalantamine Glucuronide [extracellular space] → O-Desmethylgalantamine Glucuronide [cytosol] | several | - | 1154844.3.1106_58.peg | -
beta-glucuronidase reaction product export O-Desmethylgalantamine | O-Desmethylgalantamine [cytosol] → O-Desmethylgalantamine [extracellular space] | several | - | - | -
transport of D-Glucuronate Etravarine Monohydroxylated Glucuronide (M7) | Etravarine Monohydroxylated Glucuronide (M7) [extracellular space] → Etravarine Monohydroxylated Glucuronide (M7) [cytosol] | several | - | 1154844.3.1106_58.peg | -
beta-glucuronidase reaction product export Etravarine Monohydroxylated (M1  M2  M3) | Etravarine Monohydroxylated (M1, M2, M3) [cytosol] → Etravarine Monohydroxylated (M1, M2, M3) [extracellular space] | several | - | - | -
transport of D-Glucuronate Phenobarbital O-Glucuronide | Phenobarbital O-Glucuronide [extracellular space] → Phenobarbital O-Glucuronide [cytosol] | several | - | 1154844.3.1106_58.peg | -
beta-glucuronidase reaction product export P-Hydroxyphenobarbital | P-Hydroxyphenobarbital [cytosol] → P-Hydroxyphenobarbital [extracellular space] | several | - | - | -
L-phenylalanine reversible transport via proton symport | H+ [extracellular space] + L-phenylalanine [extracellular space] ⇌ H+ [cytosol] + L-phenylalanine [cytosol] | several | - | - | -
transport of D-Glucuronate 3-(3-hydroxyphenyl)propionate glucuronide | 3-(3-Hydroxyphenyl)Propionate Glucuronide [extracellular space] → 3-(3-Hydroxyphenyl)Propionate Glucuronide [cytosol] | several | - | 1154844.3.1106_58.peg | -
beta-glucuronidase reaction product export 3-(3-hydroxyphenyl)propionate | p-hydroxyphenylpropionic acid [cytosol] → p-hydroxyphenylpropionic acid [extracellular space] | several | - | - | -
transport of D-Glucuronate Phenacetin Glucuronide | Phenacetin Glucuronide [extracellular space] → Phenacetin Glucuronide [cytosol] | several | - | 1154844.3.1106_58.peg | -
phosphate transport via ABC system | ATP [cytosol] + H2O [cytosol] + phosphate [extracellular space] → ADP [cytosol] + H+ [cytosol] + 2 phosphate [cytosol] | several | 3.6.3.27 | (SAG0120_RS0108915 or SAG0120_RS0108910 or SAG0120_RS0104040) and (SAG0120_RS0108905 or SAG0120_RS0104045) and (SAG0120_RS0104050 or SAG0120_RS0108900) and (SAG0120_RS0104055 or SAG0120_RS0108895) | -
Pantothenate transport via ECF transporter | ATP [cytosol] + H2O [cytosol] + (R)-Pantothenate [extracellular space] → ADP [cytosol] + H+ [cytosol] + phosphate [cytosol] + (R)-Pantothenate [cytosol] | several | - | - | -
transport of D-Glucuronate Probenecid Acyl Beta-D-Glucuronide | Probenecid Acyl Beta-D-Glucuronide [extracellular space] → Probenecid Acyl Beta-D-Glucuronide [cytosol] | several | - | 1154844.3.1106_58.peg | -
beta-glucuronidase reaction product export Probenecid | Probenecid [cytosol] → Probenecid [extracellular space] | several | - | - | -
transport of D-Glucuronate Prontosil Glucuronide | Prontosil Glucuronide [extracellular space] → Prontosil Glucuronide [cytosol] | several | - | 1154844.3.1106_58.peg | -
beta-glucuronidase reaction product export Prontosil | Prontosil [cytosol] → Prontosil [extracellular space] | several | - | - | -
transport of D-Glucuronate Propranolol Glucuronide | Propranolol Glucuronide [extracellular space] → Propranolol Glucuronide [cytosol] | several | - | 1154844.3.1106_58.peg | -
beta-glucuronidase reaction product export Propranolol | Propranolol [cytosol] → Propranolol [extracellular space] | several | - | - | -
L-proline transport via ABC system | ATP [cytosol] + H2O [cytosol] + L-proline [extracellular space] → ADP [cytosol] + H+ [cytosol] + phosphate [cytosol] + L-proline [cytosol] | several | - | SAG0120_RS0107635 or SAG0120_RS0107630 | -
transport of D-Glucuronate Paroxetine Mii Glucuronide | Paroxetine Mii Glucuronide [extracellular space] → Paroxetine Mii Glucuronide [cytosol] | several | - | 1154844.3.1106_58.peg | -
beta-glucuronidase reaction product export Paroxetine Mii | Paroxetine Mii [cytosol] → Paroxetine Mii [extracellular space] | several | - | - | -
transport of D-Glucuronate Paroxetine Mi Glucuronide | Paroxetine Mi Glucuronide [extracellular space] → Paroxetine Mi Glucuronide [cytosol] | several | - | 1154844.3.1106_58.peg | -
beta-glucuronidase reaction product export Paroxetine Mi | Paroxetine Mi [cytosol] → Paroxetine Mi [extracellular space] | several | - | - | -
Putrescine-ABC transport | ATP [cytosol] + H2O [cytosol] + Putrescine [extracellular space] → ADP [cytosol] + H+ [cytosol] + phosphate [cytosol] + Putrescine [cytosol] | several | 3.6.3.31 | SAG0120_RS0108340 and unknown gene and SAG0120_RS0108350 and unknown gene and SAG0120_RS0108345 and SAG0120_RS0108335 and unknown gene | -
transport of D-Glucuronate pitavastatin-glucuronide | pitavastatin-glucuronide [extracellular space] → pitavastatin-glucuronide [cytosol] | several | - | 1154844.3.1106_58.peg | -
beta-glucuronidase reaction product export pitavastatin | pitavastatin [cytosol] → pitavastatin [extracellular space] | several | - | - | -
transport of D-Glucuronate pravastatin glucuronide | pravastatin glucuronide [extracellular space] → pravastatin glucuronide [cytosol] | several | - | 1154844.3.1106_58.peg | -
beta-glucuronidase reaction product export pravastatin | pravastatin [cytosol] → pravastatin [extracellular space] | several | - | - | -
Ubiquinone-8 uptake via ABC transporter | ATP [cytosol] + H2O [cytosol] + Ubiquinone-8 [extracellular space] → ADP [cytosol] + H+ [cytosol] + phosphate [cytosol] + Ubiquinone-8 [cytosol] | several | - | - | -
transport of D-Glucuronate Lactam N-Glucuronide Of R406 | Lactam N-Glucuronide Of R406 [extracellular space] → Lactam N-Glucuronide Of R406 [cytosol] | several | - | 1154844.3.1106_58.peg | -
beta-glucuronidase reaction product export R406 | R406 [cytosol] → R406 [extracellular space] | several | - | - | -
transport of D-Glucuronate Glucuronide R529 | Glucuronide R529 [extracellular space] → Glucuronide R529 [cytosol] | several | - | 1154844.3.1106_58.peg | -
beta-glucuronidase reaction product export R529 | R529 [cytosol] → R529 [extracellular space] | several | - | - | -
Transport of regorafenib-glucuronide | regorafenib-N-ß-glucuronide [extracellular space] → regorafenib-N-ß-glucuronide [cytosol] | several | - | 1154844.3.1106_58.peg | -
beta-glucuronidase reaction product export regorafenib | Regorafenib [cytosol] → Regorafenib [extracellular space] | several | - | - | -
transport of D-Glucuronate Repaglinide Acyl-Beta-D-Glucuronide | Repaglinide Acyl-Beta-D-Glucuronide [extracellular space] → Repaglinide Acyl-Beta-D-Glucuronide [cytosol] | several | - | 1154844.3.1106_58.peg | -
beta-glucuronidase reaction product export Repaglinide | Repaglinide [cytosol] → Repaglinide [extracellular space] | several | - | - | -
riboflavin transport in via proton symport reversible | H+ [extracellular space] + Riboflavin [extracellular space] ⇌ H+ [cytosol] + Riboflavin [cytosol] | several | - | SAG0120_RS0109610 | -
transport of D-Glucuronate SKF 104557 Carbamyl Glucuronide | SKF 104557 Carbamyl Glucuronide [extracellular space] → SKF 104557 Carbamyl Glucuronide [cytosol] | several | - | 1154844.3.1106_58.peg | -
beta-glucuronidase reaction product export SKF 104557  (N-Despropyl Ropinirole) | SKF 104557 (N-Despropyl Ropinirole) [cytosol] → SKF 104557 (N-Despropyl Ropinirole) [extracellular space] | several | - | - | -
transport of D-Glucuronate SKF 96990 Glucuronide | SKF 96990 Glucuronide [extracellular space] → SKF 96990 Glucuronide [cytosol] | several | - | 1154844.3.1106_58.peg | -
beta-glucuronidase reaction product export SKF 96990 | SKF 96990 [cytosol] → SKF 96990 [extracellular space] | several | - | - | -
transport of D-Glucuronate SKF 89124 Glucuronide | SKF 89124 Glucuronide [extracellular space] → SKF 89124 Glucuronide [cytosol] | several | - | 1154844.3.1106_58.peg | -
beta-glucuronidase reaction product export Hydroxy Ropinirole | Hydroxy Ropinirole [cytosol] → Hydroxy Ropinirole [extracellular space] | several | - | - | -
transport of D-Glucuronate rosuvastatin-glucuronide | rosuvastatin-glucuronide [extracellular space] → rosuvastatin-glucuronide [cytosol] | several | - | 1154844.3.1106_58.peg | -
beta-glucuronidase reaction product export rosuvastatin | rosuvastatin [cytosol] → rosuvastatin [extracellular space] | several | - | - | -
transport of D-Glucuronate R-6-Hydroxywarfarin Glucuronate | R-6-Hydroxywarfarin Glucuronate [extracellular space] → R-6-Hydroxywarfarin Glucuronate [cytosol] | several | - | 1154844.3.1106_58.peg | -
beta-glucuronidase reaction product export R-6-Hydroxywarfarin | R-6-Hydroxywarfarin [cytosol] → R-6-Hydroxywarfarin [extracellular space] | several | - | - | -
transport of D-Glucuronate R-7-Hydroxy Warfarin Glucuronate | R-7-Hydroxy Warfarin Glucuronate [extracellular space] → R-7-Hydroxy Warfarin Glucuronate [cytosol] | several | - | 1154844.3.1106_58.peg | -
beta-glucuronidase reaction product export R-7-Hydroxywarfarin | R-7-Hydroxywarfarin [cytosol] → R-7-Hydroxywarfarin [extracellular space] | several | - | - | -
transport of D-Glucuronate R-8-Hydroxywarfarin Glucuronate | R-8-Hydroxywarfarin Glucuronate [extracellular space] → R-8-Hydroxywarfarin Glucuronate [cytosol] | several | - | 1154844.3.1106_58.peg | -
beta-glucuronidase reaction product export R-8-Hydroxywarfarin | R-8-Hydroxywarfarin [cytosol] → R-8-Hydroxywarfarin [extracellular space] | several | - | - | -
salicin transport via PEP:Pyr PTS | Phosphoenolpyruvate [cytosol] + Salicin [extracellular space] → Pyruvate [cytosol] + Salicin 6-phosphate [cytosol] | several | - | (SAG0120_RS0106185 or SAG0120_RS0107015) and (SAG0120_RS0107015 or SAG0120_RS0106185) and SAG0120_RS0106025 and (SAG0120_RS0106185 or SAG0120_RS0107015) and unknown gene | -
D sorbitol transport via PEPPyr PTS | Phosphoenolpyruvate [cytosol] + D-glucitol [extracellular space] → Pyruvate [cytosol] + D-Sorbitol 6-phosphate [cytosol] | several | - | unknown genes and SAG0120_RS0106025 | -
beta-glucuronidase reaction product export Sb-611855 (Intermediate Of M3) | Sb-611855 (Intermediate Of M3) [cytosol] → Sb-611855 (Intermediate Of M3) [extracellular space] | several | - | - | -
beta-glucuronidase reaction product export Sb_Y (Intermediate Of M4) | Sb_Y (Intermediate Of M4) [cytosol] → Sb_Y (Intermediate Of M4) [extracellular space] | several | - | - | -
transport of D-Glucuronate SCH 488128 | SCH 488128 [extracellular space] → SCH 488128 [cytosol] | several | - | 1154844.3.1106_58.peg | -
transport of D-Glucuronate SCH 57871 Glucuronide | SCH 57871 Glucuronide [extracellular space] → SCH 57871 Glucuronide [cytosol] | several | - | 1154844.3.1106_58.peg | -
beta-glucuronidase reaction product export SCH 57871 | SCH 57871 [cytosol] → SCH 57871 [extracellular space] | several | - | - | -
L-serine reversible transport via proton symport | H+ [extracellular space] + L-serine [extracellular space] ⇌ H+ [cytosol] + L-serine [cytosol] | several | - | - | -
transport of D-Glucuronate Nw 1689 Acyl Glucuronide | Nw 1689 Acyl Glucuronide [extracellular space] → Nw 1689 Acyl Glucuronide [cytosol] | several | - | 1154844.3.1106_58.peg | -
beta-glucuronidase reaction product export Nw 1689 (N-Dealkylated Safinamide) | Nw 1689 (N-Dealkylated Safinamide) [cytosol] → Nw 1689 (N-Dealkylated Safinamide) [extracellular space] | several | - | - | -
transport of D-Glucuronate Sulfathiazole Glucuronide | Sulfathiazole Glucuronide [extracellular space] → Sulfathiazole Glucuronide [cytosol] | several | - | 1154844.3.1106_58.peg | -
beta-glucuronidase reaction product export Sulfathiazole | Sulfathiazole [cytosol] → Sulfathiazole [extracellular space] | several | - | - | -
transport of D-Glucuronate simvastatin-acyl-glucuronide | simvastatin-acyl-glucuronide [extracellular space] → simvastatin-acyl-glucuronide [cytosol] | several | - | 1154844.3.1106_58.peg | -
transport of D-Glucuronate 2-Sulfamoylacetylphenol Glucuronide | 2-Sulfamoylacetylphenol Glucuronide [extracellular space] → 2-Sulfamoylacetylphenol Glucuronide [cytosol] | several | - | 1154844.3.1106_58.peg | -
beta-glucuronidase reaction product export 2-Sulfamoylacetylphenol | 2-Sulfamoylacetylphenol [cytosol] → 2-Sulfamoylacetylphenol [extracellular space] | several | - | - | -
beta-glucuronidase reaction product export simvastatin dihydroxy acid form | simvastatin dihydroxy acid form [cytosol] → simvastatin dihydroxy acid form [extracellular space] | several | - | - | -
transport of D-Glucuronate SN38 glucuronide | SN38 glucuronide [extracellular space] → SN38 glucuronide [cytosol] | several | - | 1154844.3.1106_58.peg | -
beta-glucuronidase reaction product export SN-38 (active metabolite of irinotecan) | SN-38 [cytosol] → SN-38 [extracellular space] | several | - | - | -
sulfate transport in via proton symport | H+ [extracellular space] + sulfate [extracellular space] ⇌ H+ [cytosol] + sulfate [cytosol] | several | - | - | -
spermidine transport via ABC system | ATP [cytosol] + H2O [cytosol] + Spermidine [extracellular space] → ADP [cytosol] + H+ [cytosol] + phosphate [cytosol] + Spermidine [cytosol] | several | 3.6.3.31 | unknown genes and SAG0120_RS0108350 and SAG0120_RS0108340 and SAG0120_RS0108335 and SAG0120_RS0108345 | -
transport of D-Glucuronate Sulfinpyrazone Glucuronide | Sulfinpyrazone Glucuronide [extracellular space] → Sulfinpyrazone Glucuronide [cytosol] | several | - | 1154844.3.1106_58.peg | -
transport of D-Glucuronate Sulfinpyrazone Sulfone Glucuronide | Sulfinpyrazone Sulfone Glucuronide [extracellular space] → Sulfinpyrazone Sulfone Glucuronide [cytosol] | several | - | 1154844.3.1106_58.peg | -
beta-glucuronidase reaction product export Sulfinpyrazone Sulfone | Sulfinpyrazone Sulfone [cytosol] → Sulfinpyrazone Sulfone [extracellular space] | several | - | - | -
beta-glucuronidase reaction product export Sulfinpyrazone | Sulfinpyrazone [cytosol] → Sulfinpyrazone [extracellular space] | several | - | - | -
transport of D-Glucuronate Sitagliptin M3 (Ether Glucuronide Conjugate Of A Hydroxylated Derivative) | Sitagliptin M3 (Ether Glucuronide Conjugate Of A Hydroxylated Derivative) [extracellular space] → Sitagliptin M3 (Ether Glucuronide Conjugate Of A Hydroxylated Derivative) [cytosol] | several | - | 1154844.3.1106_58.peg | -
transport of D-Glucuronate Sitagliptin M4 (N-Carbomyl Glucuronide Conjugate) | Sitagliptin M4 (N-Carbomyl Glucuronide Conjugate) [extracellular space] → Sitagliptin M4 (N-Carbomyl Glucuronide Conjugate) [cytosol] | several | - | 1154844.3.1106_58.peg | -
beta-glucuronidase reaction product export Sitagliptin | Sitagliptin [cytosol] → Sitagliptin [extracellular space] | several | - | - | -
Succinate transport via diffusion | Succinate [cytosol] ⇌ Succinate [extracellular space] | several | - | - | -
sucrose transport via PEP:Pyr PTS | Phosphoenolpyruvate [cytosol] + Sucrose [extracellular space] → Pyruvate [cytosol] + Sucrose 6-phosphate [cytosol] | several | 2.7.1.69 | SAG0120_RS0101435 and SAG0120_RS0106025 and SAG0120_RS0101435 and unknown gene | -
transport of D-Glucuronate S-4-Hydroxywarfarin Glucuronate | S-4-Hydroxywarfarin Glucuronate [extracellular space] → S-4-Hydroxywarfarin Glucuronate [cytosol] | several | - | 1154844.3.1106_58.peg | -
beta-glucuronidase reaction product export S-4-Hydroxywarfarin | S-4-Hydroxywarfarin [cytosol] → S-4-Hydroxywarfarin [extracellular space] | several | - | - | -
transport of D-Glucuronate S-6-Hydroxywarfarin Glucuronate | S-6-Hydroxywarfarin Glucuronate [extracellular space] → S-6-Hydroxywarfarin Glucuronate [cytosol] | several | - | 1154844.3.1106_58.peg | -
beta-glucuronidase reaction product export S-6-Hydroxywarfarin | S-6-Hydroxywarfarin [cytosol] → S-6-Hydroxywarfarin [extracellular space] | several | - | - | -
transport of D-Glucuronate N-(2-Methyl-3-Chlorophenyl)-Anthranilic Acid | N-(2-Methyl-3-Chlorophenyl)-Anthranilic Acid [extracellular space] → N-(2-Methyl-3-Chlorophenyl)-Anthranilic Acid [cytosol] | several | - | 1154844.3.1106_58.peg | -
transport of D-Glucuronate Troglitazone Glucuronide | Troglitazone Glucuronide [extracellular space] → Troglitazone Glucuronide [cytosol] | several | - | 1154844.3.1106_58.peg | -
beta-glucuronidase reaction product export Troglitazone | Troglitazone [cytosol] → Troglitazone [extracellular space] | several | - | - | -
thiamine transport via ABC system | ATP [cytosol] + H2O [cytosol] + Thiamin [extracellular space] → ADP [cytosol] + H+ [cytosol] + phosphate [cytosol] + Thiamin [cytosol] | several | - | 1154844.3.1175.peg | -
L-threonine reversible transport via proton symport | H+ [extracellular space] + L-threonine [extracellular space] ⇌ H+ [cytosol] + L-threonine [cytosol] | several | - | - | -
beta-glucuronidase reaction product export thiomethyl-sulphoxide-conjugate-acetaminophen | thiomethyl-sulphoxide-conjugate-acetaminophen [cytosol] → thiomethyl-sulphoxide-conjugate-acetaminophen [extracellular space] | several | - | - | -
beta-glucuronidase reaction product export Tolfenamic Acid 1A | Tolfenamic Acid 1A [cytosol] → Tolfenamic Acid 1A [extracellular space] | several | - | - | -
beta-glucuronidase reaction product export Tolfenamic Acid 1B | Tolfenamic Acid 1B [cytosol] → Tolfenamic Acid 1B [extracellular space] | several | - | - | -
beta-glucuronidase reaction product export Tolfenamic Acid 1X | Tolfenamic Acid 1X [cytosol] → Tolfenamic Acid 1X [extracellular space] | several | - | - | -
beta-glucuronidase reaction product export Tolfenamic Acid 2A | Tolfenamic Acid 2A [cytosol] → Tolfenamic Acid 2A [extracellular space] | several | - | - | -
beta-glucuronidase reaction product export Tolfenamic Acid 2 | Tolfenamic Acid 2 [cytosol] → Tolfenamic Acid 2 [extracellular space] | several | - | - | -
beta-glucuronidase reaction product export Tolfenamic Acid 3 | Tolfenamic Acid 3 [cytosol] → Tolfenamic Acid 3 [extracellular space] | several | - | - | -
beta-glucuronidase reaction product export Tolfenamic Acid 4 | Tolfenamic Acid 4 [cytosol] → Tolfenamic Acid 4 [extracellular space] | several | - | - | -
transport of D-Glucuronate N-(2-Hydroxymethyl-3-Chlorophenyl)-Anthranilic Acid | N-(2-Hydroxymethyl-3-Chlorophenyl)-Anthranilic Acid [extracellular space] → N-(2-Hydroxymethyl-3-Chlorophenyl)-Anthranilic Acid [cytosol] | several | - | 1154844.3.1106_58.peg | -
transport of D-Glucuronate N-(2-Hydroxymethyl-3-Chloro-4-Hydroxyphenyl)-Anthranilic Acid | N-(2-Hydroxymethyl-3-Chloro-4-Hydroxyphenyl)-Anthranilic Acid [extracellular space] → N-(2-Hydroxymethyl-3-Chloro-4-Hydroxyphenyl)-Anthranilic Acid [cytosol] | several | - | 1154844.3.1106_58.peg | -
transport of D-Glucuronate N-(2-Formyl-3-Chlorophenyl) Anthranilic Acid | N-(2-Formyl-3-Chlorophenyl) Anthranilic Acid [extracellular space] → N-(2-Formyl-3-Chlorophenyl) Anthranilic Acid [cytosol] | several | - | 1154844.3.1106_58.peg | -
transport of D-Glucuronate Tolfenamic Acid M4A | Tolfenamic Acid M4A [extracellular space] → Tolfenamic Acid M4A [cytosol] | several | - | 1154844.3.1106_58.peg | -
transport of D-Glucuronate N-(2-Methyl-3- Chloro-4-Hydroxyphenyl)-Anthranilic Acid | N-(2-Methyl-3- Chloro-4-Hydroxyphenyl)-Anthranilic Acid [extracellular space] → N-(2-Methyl-3- Chloro-4-Hydroxyphenyl)-Anthranilic Acid [cytosol] | several | - | 1154844.3.1106_58.peg | -
transport of D-Glucuronate Tolfenamic Acid M5A | Tolfenamic Acid M5A [extracellular space] → Tolfenamic Acid M5A [cytosol] | several | - | 1154844.3.1106_58.peg | -
transport of D-Glucuronate Tolfenamic Acid M5B | Tolfenamic Acid M5B [extracellular space] → Tolfenamic Acid M5B [cytosol] | several | - | 1154844.3.1106_58.peg | -
transport of D-Glucuronate N-(2-Carboxy-3-Chlorophenyl)-Anthranilic Acid | N-(2-Carboxy-3-Chlorophenyl)-Anthranilic Acid [extracellular space] → N-(2-Carboxy-3-Chlorophenyl)-Anthranilic Acid [cytosol] | several | - | 1154844.3.1106_58.peg | -
transport of D-Glucuronate N-(2-Methyl-3-Chloro-4-Metoxyphenyl)-Anthranilic Acid | N-(2-Methyl-3-Chloro-4-Metoxyphenyl)-Anthranilic Acid [extracellular space] → N-(2-Methyl-3-Chloro-4-Metoxyphenyl)-Anthranilic Acid [cytosol] | several | - | 1154844.3.1106_58.peg | -
beta-glucuronidase reaction product export Tolfenamic Acid | Tolfenamic Acid [cytosol] → Tolfenamic Acid [extracellular space] | several | - | - | -
transport of D-Glucuronate Telmisartan Glucuronide | Telmisartan Glucuronide [extracellular space] → Telmisartan Glucuronide [cytosol] | several | - | 1154844.3.1106_58.peg | -
beta-glucuronidase reaction product export Telmisartan | Telmisartan [cytosol] → Telmisartan [extracellular space] | several | - | - | -
beta-glucuronidase reaction product export thiomethyl-conjugate-acetaminophen | thiomethyl-conjugate-acetaminophen [cytosol] → thiomethyl-conjugate-acetaminophen [extracellular space] | several | - | - | -
transport of D-Glucuronate Tolcapone N-Acetyl Amino Glucuronide | Tolcapone N-Acetyl Amino Glucuronide [extracellular space] → Tolcapone N-Acetyl Amino Glucuronide [cytosol] | several | - | 1154844.3.1106_58.peg | -
beta-glucuronidase reaction product export Tolcapone N-Acetyl Amino Metabolite | Tolcapone N-Acetyl Amino Metabolite [cytosol] → Tolcapone N-Acetyl Amino Metabolite [extracellular space] | several | - | - | -
transport of D-Glucuronate Tolcapone Amine Glucuronide | Tolcapone Amine Glucuronide [extracellular space] → Tolcapone Amine Glucuronide [cytosol] | several | - | 1154844.3.1106_58.peg | -
beta-glucuronidase reaction product export Tolcapone Amine Derivative | Tolcapone Amine Derivative [cytosol] → Tolcapone Amine Derivative [extracellular space] | several | - | - | -
transport of D-Glucuronate Tolcapone 3-Beta-D-Glucuronide | Tolcapone 3-Beta-D-Glucuronide [extracellular space] → Tolcapone 3-Beta-D-Glucuronide [cytosol] | several | - | 1154844.3.1106_58.peg | -
beta-glucuronidase reaction product export Tolcapone?è | Tolcapone [cytosol] → Tolcapone [extracellular space] | several | - | - | -
beta-glucuronidase reaction product export Tempol Hydroxylamine | Tempol Hydroxylamine [cytosol] → Tempol Hydroxylamine [extracellular space] | several | - | - | -
transport of D-Glucuronate Tempol 1-O-Glucuronide And 4-O-Glucoside | Tempol 1-O-Glucuronide And 4-O-Glucoside [extracellular space] → Tempol 1-O-Glucuronide And 4-O-Glucoside [cytosol] | several | - | 1154844.3.1106_58.peg | -
transport of D-Glucuronate Tempol 4-O-Glucuronide | Tempol 4-O-Glucuronide [extracellular space] → Tempol 4-O-Glucuronide [cytosol] | several | - | 1154844.3.1106_58.peg | -
beta-glucuronidase reaction product export Tempol 4-O-Glucoside | Tempol 4-O-Glucoside [cytosol] → Tempol 4-O-Glucoside [extracellular space] | several | - | - | -
trehalose transport via PEP:Pyr PTS | Phosphoenolpyruvate [cytosol] + Trehalose [extracellular space] → Pyruvate [cytosol] + alpha,alpha-Trehalose 6-phosphate [cytosol] | several | 2.7.1.69 | unknown gene and SAG0120_RS0102110 and SAG0120_RS0106025 and SAG0120_RS0102110 | -
L-tryptophan reversible transport via proton symport | H+ [extracellular space] + L-tryptophan [extracellular space] ⇌ H+ [cytosol] + L-tryptophan [cytosol] | several | - | - | -
transport of D-Glucuronate thiomethyl-sulphoxide-acetaminophen-glucuronide | thiomethyl-sulphoxide-acetaminophen-glucuronide [extracellular space] → thiomethyl-sulphoxide-acetaminophen-glucuronide [cytosol] | several | - | 1154844.3.1106_58.peg | -
L-tyrosine reversible transport via proton symport | H+ [extracellular space] + L-tyrosine [extracellular space] ⇌ H+ [cytosol] + L-tyrosine [cytosol] | several | - | - | -
uracil transport in via proton symport | H+ [extracellular space] + uracil [extracellular space] → H+ [cytosol] + uracil [cytosol] | several | - | SAG0120_RS0107930 | -
L-valine transport via ABC system | ATP [cytosol] + H2O [cytosol] + L-valine [extracellular space] → ADP [cytosol] + H+ [cytosol] + phosphate [cytosol] + L-valine [cytosol] | several | - | 1154844.3.1596_22.peg or 1154844.3.1597_23.peg or 1154844.3.1598_26.peg or 1154844.3.1599_25.peg or 1154844.3.1600_24.peg | -
L-Valine Transport via Diffusion (Extracellular to Cytosol) | L-valine [extracellular space] ⇌ L-valine [cytosol] | several | - | 1154844.3.688_29.peg | -
L valine transport in via proton symport | H+ [extracellular space] + L-valine [extracellular space] → H+ [cytosol] + L-valine [cytosol] | several | - | SAG0120_RS0101175 or SAG0120_RS0102720 | -
L-Valine Transport in via Sodium Symport | Sodium [extracellular space] + L-valine [extracellular space] → Sodium [cytosol] + L-valine [cytosol] | several | - | 1154844.3.228_27.peg | -
xanthine transport in via proton symport | H+ [extracellular space] + Xanthine [extracellular space] → H+ [cytosol] + Xanthine [cytosol] | several | - | 1154844.3.1642.peg | -
Transport of estriol-16-glucuronide | 16-Glucuronide-estriol [extracellular space] → 16-Glucuronide-estriol [cytosol] | several | - | 1154844.3.1106_58.peg | -
Major Facilitator(MFS) TCDB:2.A.1.14.6 | Chloride [extracellular space] ⇌ Chloride [cytosol] | several | - | SAG0120_RS0107750 or SAG0120_RS0100385 | -
Transport of 1,4-Dihydroxy-2-naphthoate, hypothetical reaction | 1,4-Dihydroxy-2-naphthoate [extracellular space] ⇌ 1,4-Dihydroxy-2-naphthoate [cytosol] | several | - | - | -
cadmium transport out via antiport, reversible | Cadmium [cytosol] + H+ [extracellular space] + potassium [extracellular space] ⇌ Cadmium [extracellular space] + H+ [cytosol] + potassium [cytosol] | several | - | SAG0120_RS0100045 | -
potassium transport via uniport reversible (facilitated diffusion) | potassium [extracellular space] ⇌ potassium [cytosol] | several | - | - | -
potassium proton antiporter irreversible | H+ [extracellular space] + potassium [cytosol] → H+ [cytosol] + potassium [extracellular space] | several | - | (SAG0120_RS0108195 or SAG0120_RS0101145) or (SAG0120_RS0101150 or SAG0120_RS0108200) | -
Zinc transport out via antiport | H+ [extracellular space] + potassium [extracellular space] + Zinc [cytosol] ⇌ H+ [cytosol] + potassium [cytosol] + Zinc [extracellular space] | several | - | SAG0120_RS0100045 | -
zinc transport via ABC system | ATP [cytosol] + H2O [cytosol] + Zinc [extracellular space] → ADP [cytosol] + H+ [cytosol] + phosphate [cytosol] + Zinc [cytosol] | several | 3.6.3.5 | unknown gene and SAG0120_RS0101925 and SAG0120_RS0101920 | -
Copper transport via ABC system | ATP [cytosol] + Cu2+ [extracellular space] + H2O [cytosol] → ADP [cytosol] + Cu2+ [cytosol] + H+ [cytosol] + phosphate [cytosol] | several | 3.6.3.4 | SAG0120_RS0105025 | -
Copper export via ATPase | ATP [cytosol] + Cu2+ [cytosol] + H2O [cytosol] → ADP [cytosol] + Cu2+ [extracellular space] + H+ [cytosol] + phosphate [cytosol] | several | 3.6.3, 3.6.3.4 | SAG0120_RS0105025 | -
transport of D-Glucuronate Hesperetin 3-O-Glucuronide (Aglycone Of Hesperidin) | Hesperetin 3-O-Glucuronide (Aglycone Of Hesperidin) [extracellular space] → Hesperetin 3-O-Glucuronide (Aglycone Of Hesperidin) [cytosol] | several | - | 1154844.3.1106_58.peg | -
beta-glucuronidase reaction product export Hesperetin 3-O-Glucuronide (Aglycone Of Hesperidin) | Hesperetin 3-O-Glucuronide (Aglycone Of Hesperidin) [cytosol] → Hesperetin 3-O-Glucuronide (Aglycone Of Hesperidin) [extracellular space] | several | - | - | -
transport of D-Glucuronate Hesperetin 7-O-Glucuronide (Aglycone Of Hesperidin) | Hesperetin 7-O-Glucuronide (Aglycone Of Hesperidin) [extracellular space] → Hesperetin 7-O-Glucuronide (Aglycone Of Hesperidin) [cytosol] | several | - | 1154844.3.1106_58.peg | -
beta-glucuronidase reaction product export Hesperetin 7-O-Glucuronide (Aglycone Of Hesperidin) | Hesperetin 7-O-Glucuronide (Aglycone Of Hesperidin) [cytosol] → Hesperetin 7-O-Glucuronide (Aglycone Of Hesperidin) [extracellular space] | several | - | - | -
magnesium transport via ABC system | ATP [cytosol] + H2O [cytosol] + magnesium [extracellular space] → ADP [cytosol] + H+ [cytosol] + magnesium [cytosol] + phosphate [cytosol] | several | 3.6.3.2 | - | -
magnesium transport in/out via permease (no H+) | magnesium [cytosol] ⇌ magnesium [extracellular space] | several | - | (WP_000812121.1 or QOR44_RS04195 [WP_000634649.1]) or (SAG0120_RS0105760 or SAG0120_RS0100835 or SAG0120_RS0101535) | -
D-ribose transport out via ABC system | ATP [cytosol] + H2O [cytosol] + D-ribose [cytosol] → ADP [cytosol] + H+ [cytosol] + phosphate [cytosol] + D-ribose [extracellular space] | several | - | SAG0120_RS0103760 and SAG0120_RS0103775 and SAG0120_RS0103765 and SAG0120_RS0103770 | -
D-ribose transport via ABC system | ATP [cytosol] + H2O [cytosol] + D-ribose [extracellular space] → ADP [cytosol] + H+ [cytosol] + phosphate [cytosol] + D-ribose [cytosol] | several | 3.6.3.17 | SAG0120_RS0103765 and SAG0120_RS0103775 and SAG0120_RS0103770 and SAG0120_RS0103760 | -
transport of D-Glucuronate N-(2-Methyl-3-Chloro-5-Hydroxyphenyl)-Anthranilic Acid | N-(2-Methyl-3-Chloro-5-Hydroxyphenyl)-Anthranilic Acid [extracellular space] → N-(2-Methyl-3-Chloro-5-Hydroxyphenyl)-Anthranilic Acid [cytosol] | several | - | 1154844.3.1106_58.peg | -
beta-glucuronidase reaction product export N-(2-Methyl-3-Chloro-5-Hydroxyphenyl)-Anthranilic Acid | N-(2-Methyl-3-Chloro-5-Hydroxyphenyl)-Anthranilic Acid [cytosol] → N-(2-Methyl-3-Chloro-5-Hydroxyphenyl)-Anthranilic Acid [extracellular space] | several | - | - | -

Subsystem: Transport, extracellular